AGORA2 Staphylococcus aureus subsp aureus TCH130: Drug metabolism
Organism: Staphylococcus aureus subsp aureus TCH130
4 reactions and 3 genes.

1. 5-aminosalicylic acid acetylation
   5-Aminosalicylic Acid (Mesalamine) [extracellular space] + Acetyl-CoA [cytosol] -> N-Acetyl-5-Aminosalicylic Acid [extracellular space] + Coenzyme A [cytosol]
   Genes: 548474.3.173_49.peg

2. Glycerone Phosphate Phosphohydrolase (Fostamatinib)
   O2 [extracellular space] + R788 (Fostamatinib) [extracellular space] -> Carbon dioxide [extracellular space] + proton [cytosol] + hydrogenphosphate [cytosol] + R406 [extracellular space]
   Genes: 548474.3.245.peg

3. Cytidine Deaminase (Gemcitabine)
   Gemcitabine + Water + proton -> 2,2-Difluorodeoxyuridine + Ammonium  (cytosol)
   Genes: 548474.3.742.peg

4. 5-aminosalicylic acid acetylation
   Acetyl-CoA [cytosol] + Isoniazid [extracellular space] <-> N-Acetylisoniazid [extracellular space] + Coenzyme A [cytosol]
   Genes: 548474.3.173_49.peg